Nitrogen Metabolism in Escherichia coli str. K-12 substr. MG1655
Subsystem of ijo1366_server (dmccloskey/thermodynamics), a genome-scale metabolic model of Escherichia coli str. K-12 substr. MG1655. It holds 13 reactions and 16 genes.

1. 4-(2-Aminoethyl)-1,2-benzenediol:oxygen oxidoreductase(deaminating)(flavin-containing) (42A12BOOXpp), EC 1.4.3.21, 1.4.3.4, 1.4.9.2
   Dopamine + O2 + H2O → 3,4-Dihydroxyphenylacetaldehyde + Hydrogen peroxide + Ammonium  (periplasm)
   Genes: tynA

2. Allantoinase (ALLTN), EC 3.5.2.5
   Allantoin + H2O → H+ + Allantoate  (cytosol)
   Genes: allB

3. Cyanate aminohydrolase (CYNTAH), EC 4.2.1.104
   Bicarbonate + 3 H+ + Cyanate → 2 CO2 + Ammonium  (cytosol)
   Genes: cynS

4. NADH:flavorubredoxin oxidoreductase (NHFRBO), EC 1.7.1.14
   NADH + H+ + 2 Nitric oxide → NAD+ + H2O + Nitrous oxide  (cytosol)
   Genes: norV and norW

5. Nitrate reductase (Ubiquinol-8) (NO3R1bpp)
   Ubiquinol-8 [cytosol] + Nitrate [periplasm] → H2O [periplasm] + Ubiquinone-8 [cytosol] + Nitrite [periplasm]
   Genes: (napB and napA) and napC and napG and napH

6. Nitrite Reductase (Ubiquinole-8, periplasm) (NTRIR3pp)
   Nitrite [periplasm] + 3 Ubiquinol-8 [cytosol] + 2 H+ [periplasm] → 2 H2O [periplasm] + 3 Ubiquinone-8 [cytosol] + Ammonium [periplasm]
   Genes: nrfA and nrfB and nrfC and nrfD

7. Nitrite Reductase (Menaquinole-8, periplasm) (NTRIR4pp)
   Nitrite [periplasm] + 3 Menaquinol 8 [cytosol] + 2 H+ [periplasm] → 2 H2O [periplasm] + Ammonium [periplasm] + 3 Menaquinone 8 [cytosol]
   Genes: nrfA and nrfB and nrfC and nrfD

8. Nitrate reductase (Menaquinol-8) (periplasm) (NO3R2bpp), EC 1.7.99.4
   Menaquinol 8 [cytosol] + Nitrate [periplasm] → H2O [periplasm] + Nitrite [periplasm] + Menaquinone 8 [cytosol]
   Genes: (napB and napA) and napC

9. Nitric oxide dioxygenase (NODOx), EC 1.14.12.17
   NADH + 2 O2 + 2 Nitric oxide → H+ + NAD+ + 2 Nitrate  (cytosol)
   Genes: hmp

10. Nitric oxide dioxygenase (NODOy), EC 1.14.12.17
   2 O2 + NADPH + 2 Nitric oxide → NADP+ + H+ + 2 Nitrate  (cytosol)
   Genes: hmp

11. Phenethylamine oxidase (PEAMNOpp), EC 1.4.3.21, 1.4.3.22, 1.4.3.4
   H2O + O2 + Phenethylamine → Hydrogen peroxide + Phenylacetaldehyde + Ammonium  (periplasm)
   Genes: tynA

12. Tyramine:oxygen oxidoreductase(deaminating)(flavin-containing) (periplasm) (TYROXDApp), EC 1.4.3.21, 1.4.3.22, 1.4.3.4
   H2O + O2 + Tyramine → 4-Hydroxyphenylacetaldehyde + Hydrogen peroxide + Ammonium  (periplasm)
   Genes: tynA

13. Ureidoglycolate hydrolase (UGLYCH), EC 3.5.1.116, 3.5.3.19
   2 H+ + (-)-Ureidoglycolate + H2O → Glyoxylate + CO2 + 2 Ammonium  (cytosol)
   Genes: allA